AGORA2 Pseudomonas aeruginosa MSH 10: Pentose phosphate pathway
Organism: Pseudomonas aeruginosa MSH 10
20 reactions and 24 genes.
Reactions are grouped by the subsystem they have in other AGORA2 strains.

reaction | equation | compartment | EC | gene rule | PMID
DRBK: Deoxyribokinase | ATP + 2-deoxy-D-ribose -> 2-deoxy-D-ribose 5-phosphate(2-) + ADP + H+ | cytoplasm | 2.7.1.15 | WP_016263562.1 or L346_RS18945 | -
FBA3: Sedoheptulose 1,7-bisphosphate D-glyceraldehyde-3-phosphate-lyase | Sedoheptulose 1,7-bisphosphate <-> Dihydroxyacetone phosphate + D-Erythrose 4-phosphate | cytoplasm | 4.1.2.13 | L346_RS26135 | -
TALA: Transaldolase | Glyceraldehyde 3-phosphate + Sedoheptulose 7-phosphate <-> D-Erythrose 4-phosphate + D-Fructose 6-phosphate | cytoplasm | 2.2.1.2 | 1331059.3.1542_41.peg | -
TKT2: Transketolase | D-Erythrose 4-phosphate + D-xylulose 5-phosphate(2-) <-> D-Fructose 6-phosphate + Glyceraldehyde 3-phosphate | cytoplasm | 2.2.1.1 | 1331059.3.4009_42.peg | -
TDPGAT: D-xylulose-5-phosphate:thiamin diphosphate glycolaldehydetransferase | H+ + Thiamine diphosphate + D-xylulose 5-phosphate(2-) <-> alpha,beta-Dihydroxyethyl-ThDP + Glyceraldehyde 3-phosphate | cytoplasm | - | WP_003102816.1 | -
TKT1: Transketolase | alpha-D-Ribose 5-phosphate + D-xylulose 5-phosphate(2-) <-> Glyceraldehyde 3-phosphate + Sedoheptulose 7-phosphate | cytoplasm | 2.2.1.1 | 1331059.3.4009_42.peg | -
G15LACH: D-Glucono-1,5-lactone lactonohydrolase | Gluconolactone + H2O <-> D-gluconate + H+ | cytoplasm | 3.1.1.17 | WP_003082649.1 | -
AC2DHOR: gluconate 2-dehydrogenase (acceptor) | FAD + D-gluconate -> 2-Dehydro-D-gluconate + FADH2 | cytoplasm | 1.1.99.3 | L346_RS17405 or L346_RS17410 or L346_RS17400 | -
GNK: gluconokinase | ATP + D-gluconate -> 6-Phospho-D-gluconate + ADP + H+ | cytoplasm | 2.7.1.12 | L346_RS17130 or WP_003107130.1 or WP_003107130.1 or L346_RS17130 | -
EDD: 6-phosphogluconate dehydratase | 6-Phospho-D-gluconate -> 2-Dehydro-3-deoxy-D-gluconate 6-phosphate + H2O | cytoplasm | 4.2.1.12 | 1331059.3.1127_2.peg | -
EDA: 2-dehydro-3-deoxy-phosphogluconate aldolase | 2-Dehydro-3-deoxy-D-gluconate 6-phosphate -> Glyceraldehyde 3-phosphate + Pyruvate | cytoplasm | 4.1.2.14 | - | -
G6PBDH: beta-D-Glucose-6-phosphateNADP+ 1-oxoreductase | beta-D-glucose 6-phosphate + NADP+ <-> 6-phospho-D-glucono-1,5-lactone + H+ + NADPH | cytoplasm | 1.1.1.49 | 1331059.3.1140_46.peg or 1331059.3.4717_46.peg | -
PGL: 6-Phosphogluconolactonase | 6-phospho-D-glucono-1,5-lactone + H2O -> 6-Phospho-D-gluconate + H+ | cytoplasm | 3.1.1.31 | 1331059.3.1141_31.peg | -
G6PDH2: glucose 6-phosphate dehydrogenase | D-Glucose 6-phosphate + NADP+ -> 6-phospho-D-glucono-1,5-lactone + H+ + NADPH | cytoplasm | - | 1331059.3.1140_46.peg or 1331059.3.4717_46.peg | -
GLCDepp: Glucose dehydrogenase (ubiquinone-8 as acceptor), periplasmatic | D-glucose [periplasm] + H2O [periplasm] + Ubiquinone-8 [cytoplasm] -> D-gluconate [periplasm] + H+ [periplasm] + Ubiquinol-8 [cytoplasm] | several | - | - | -
RBK: Ribokinase | ATP + D-ribose -> ADP + H+ + alpha-D-Ribose 5-phosphate | cytoplasm | 2.7.1.15 | WP_016263562.1 or L346_RS18945 | -
PRPPS: Phosphoribosylpyrophosphate Synthetase | ATP + alpha-D-Ribose 5-phosphate <-> AMP + H+ + 5-Phospho-alpha-D-ribose 1-diphosphate | cytoplasm | 2.7.6.1 | WP_003099281.1 or L346_RS33585 | -
RPE: Ribulose 5-Phosphate 3-Epimerase | D-ribulose 5-phosphate(2-) <-> D-xylulose 5-phosphate(2-) | cytoplasm | 5.1.3.1 | WP_003085122.1 or L346_RS25850 or L346_RS30950 or WP_003096184.1 | -
XU5PG3PL: D-Xylulose 5-phosphate D-glyceraldehyde-3-phosphate-lyase | phosphate + D-xylulose 5-phosphate(2-) -> Acetyl phosphate + Glyceraldehyde 3-phosphate + H2O | cytoplasm | 4.1.2.22 | L346_RS10110 | -
XYLK: Xylulokinase | ATP + D-xylulose -> ADP + H+ + D-xylulose 5-phosphate(2-) | cytoplasm | 2.7.1.17 | L346_RS17020 | -

Genes: L346_RS17405, L346_RS17410, L346_RS17400, WP_016263562.1, L346_RS18945, 1331059.3.1127_2.peg, L346_RS26135, WP_003082649.1, 1331059.3.1140_46.peg, 1331059.3.4717_46.peg, L346_RS17130, WP_003107130.1, 1331059.3.1141_31.peg, WP_003099281.1, L346_RS33585, WP_003085122.1, L346_RS25850, L346_RS30950, WP_003096184.1, 1331059.3.1542_41.peg, WP_003102816.1, 1331059.3.4009_42.peg, L346_RS10110, L346_RS17020